One subsystem of 161 (emmaatlls/git_repository_emma), a genome-scale metabolic model of an organism or community that the file does not name: 8 reactions and 6 genes.
The model file names no subsystems; reactions are grouped by the subsystem or pathway that their identifiers have in BiGG, VMH, KEGG or MetaCyc, so a group may be only a fragment of its pathway.

1. Acetyl CoA C acyltransferase  decanoyl CoA, EC 2.3.1.16
   Acetyl-CoA + Decanoyl CoA <-> 3-Oxododecanoyl-CoA + CoA  (cytosol)
   Genes: JKJGDJ_02158
   Rhea 31183, 31184; KEGG R04742; MetaNetX MNXR95200

2. Acetyl CoA C acyltransferase  dodecanoyl CoA
   Acetyl-CoA + Dodecanoyl CoA n C120CoA <-> 3-Oxotetradecanoyl-CoA + CoA  (cytosol)
   Genes: JKJGDJ_02158
   MetaNetX MNXR95202

3. Acyl-CoA dehydrogenase (hexadecanoyl-CoA)
   NAD+ + Palmitoyl-CoA (n-C16:0CoA) <-> H+ + Trans-Hexadec-2-enoyl-CoA + NADH  (cytosol)
   Genes: JKJGDJ_03066
   Rhea 46072, 46073; MetaNetX MNXR95316

4. 3 hydroxyacyl CoA dehydratase  3 hydroxydodecanoyl CoA, EC 4.2.1.17, 4.2.1.74
   (S)-3-Hydroxydodecanoyl-CoA <-> H2O + Trans Dodec 2 enoyl CoA  (cytosol)
   Genes: JKJGDJ_01600
   Rhea 31075, 31076; KEGG R04170; MetaNetX MNXR97890

5. 3 hydroxyacyl CoA dehydrogenase  acetoacetyl CoA, EC 1.1.1.35
   Acetoacetyl-CoA + H+ + NADH <-> S 3 Hydroxybutyryl CoA + NAD+  (cytosol)
   Genes: JKJGDJ_02159
   Rhea 30799, 30800; KEGG R01975; MetaNetX MNXR100541

6. 3 hydroxyacyl CoA dehydratase  3 hydroxybutanoyl CoA, EC 4.2.1.150, 4.2.1.17, 4.2.1.55
   S 3 Hydroxybutyryl CoA <-> Crotonoyl-CoA + H2O  (cytosol)
   Genes: JKJGDJ_01600
   Rhea 26558, 26559; KEGG R03026; MetaNetX MNXR97883

7. 3 hydroxyacyl CoA dehydrogenase
   3-Hydroxy-2-methylpropanoate + NAD+ -> H+ + S Methylmalonate semialdehyde + NADH  (cytosol)
   Genes: JKJGDJ_02159
   MetaNetX MNXR100553

8. B-ketoacyl synthetase (n-C14:0), EC 2.3.1.41
   Acetyl-CoA + 17 H+ + 6 Malonyl CoA + 12 NADPH -> 6 CO2 + 7 CoA + 5 H2O + 12 NADP+ + Tetradecanoate (n-C14:0)  (cytosol)
   Genes: JKJGDJ_01851 and JKJGDJ_04030
   MetaNetX MNXR100917

Genes: JKJGDJ_02158, JKJGDJ_03066, JKJGDJ_01600, JKJGDJ_02159, JKJGDJ_01851, JKJGDJ_04030

Subsystem: Lipids